Achromobacter xylosoxidans GCA_002083165.2 (cristalzucsd/Achromobacter_xylosoxidans): Exchange and demand reactions
Organism: Achromobacter xylosoxidans
356 reactions.

Boundary reactions, extracellular, both ways: Phosphate; CO2; Iron (Fe3+); H+; Manganese; Succinate; Fe2+; Zinc; Magnesium; Calcium; Nickel; Copper; Selenate; Co2+; H2O; Molybdate; Sulfate; Ammonium; Potassium; Sodium; Chloride; O2; Tungstate; Selenite.

Boundary reactions, extracellular, leaves the system: L-Methionine; L-Methionine Sulfoxide; N-Acetyl-D-glucosamine; Cellobiose; L-Carnitine; Hypoxanthine; L-Isoleucine; Choline; L-Lactate; L-Leucine; D-Gluconate; Nitrate; Ornithine; L-Glutamine; L-Proline; Glycerol; D-Mannose; Adenine; 4-Aminobutanoate; Acetate; 2-Oxoglutarate; L-Alanine; L-Arginine; L-Aspartate; Pyruvate; Thymidine; D-Ribose; L-Tyrosine; Cytidine; Deoxycytidine; Fumarate; D-Sorbitol; L-Glutamate; Guanine; Biotin; Putrescine; Spermidine; Thymine; Xanthosine; D-Glucose; Allantoin; Uracil; L-Valine; Xanthine; Deoxyguanosine; L-Arabinose; D-Fructose; D-Galactose; D-Xylose; Deoxyuridine; Formate; Glycine; Hydrogen; L-Lysine; L-Serine; Thiamin; L-Tryptophan; Deoxyinosine; FMN; Oxidized glutathione; Trimethylamine N-oxide; Acetaldehyde; Melibiose; Sucrose; Trehalose; Hexadecenoate (n-C16:1); D-Lactate; Tetradecenoate (n-C14:1); Hydrogen sulfide; Reduced glutathione; Meso-2,6-Diaminoheptanedioate; N-Acetylneuraminate; AMP; Dihydroxyacetone; L-Fucose; D-Methionine; L-tartrate; Taurine; Maltopentaose; D-Glyceraldehyde; D-Glucuronate; NMN; Urea; D-Fructose 6-phosphate; L-Rhamnose; Tetradecanoate (n-C14:0); Glycolate; D-Glucose 6-phosphate; 2-Dehydro-3-deoxy-D-gluconate; S-Methyl-L-methionine; D-Galactarate; L-Idonate; Indole; 3-hydroxycinnamic acid; Acetoacetate; N-Acetyl-D-mannosamine; D-Galacturonate; Adenosine; Inosine; Glycerol 3-phosphate; Butyrate (n-C4:0); Lactose; Octadecanoate (n-C18:0); Cob(I)alamin; Nicotinate; Deoxyadenosine; D-Serine; D-Glucosamine 6-phosphate; 1,5-Diaminopentane; Octadecenoate (n-C18:1); Cyanate; D-Galactonate; Glycine betaine; Sulfite; L-Ascorbate; Beta-Alanine; Agmatine; Myo-Inositol hexakisphosphate; Phosphonate; Hexanoate (n-C6:0); L-Lyxose; N-Acetylmuramate; Decanoate (n-C10:0); D-Allose; Octanoate (n-C8:0); Gamma-butyrobetaine; L-Xylulose; GDP; GTP; Trimethylamine; D-Fructuronate; Maltotriose; Cobinamide; Aerobactin; Coprogen; Methane; Adenosylcobalamin; Propionate (n-C3:0); Nitric oxide; Flavin adenine dinucleotide oxidized; Methanol; Fe(III)dicitrate; Fe(III)hydroxamate; Ferrichrome; Fe-enterobactin; Generic ferrioxamine-Fe-III; 3 AMP; Guanosine 3 phosphate; 3 UMP; (R)-Glycerate.

Boundary reactions, extracellular, leaves the system: (enterobacterial common antigen)x4 core oligosaccharide lipid A; D-Malate; Mercury charged 2; Protoheme; Methanesulfonate; 2',3'-Cyclic AMP; 2',3'-Cyclic GMP; 2',3'-Cyclic UMP; Sulfoacetate; Butanesulfonate; Ethanesulfonate; Tyramine; IMP; Fe(III)hydoxamate, unloaded; 2,3-diaminopropionate; Cadmium; Enterochelin; Ferrichrome minus Fe(III); Cys Gly; N,N'-diacetylchitobiose; GMP; Hydrogen peroxide; UMP; Pyridoxamine; Fructoselysine; Phosphoethanolamine KDO(2)-lipid (A); Hepta-acylated core oligosaccharide lipid A (E. coli); Ethanolamine; Hexadecanoate (n-C16:0); D-Glucarate; D-Alanine; D-Mannitol; Maltose; (R)-Pantothenate; L-Asparagine; Citrate; L-Malate; D-Glucosamine; Myo-Inositol; L-Phenylalanine; L-Threonine; Uridine; Dodecanoate (n-C12:0); Alpha-D-Ribose 5-phosphate; Glycerol 2-phosphate; Hepta-acylated KDO(2)-lipid (A); CMP; Maltohexaose; Cytosine; Ethanol; Sn-Glycero-3-phosphoethanolamine; Phenylacetaldehyde; L-Histidine; Dimethyl sulfoxide; (S)-Propane-1,2-diol; Phenylpropanoate; N-Acetyl-D-glucosamine 1-phosphate; Galactitol; D-Glucuronate 1-phosphate; L-Threonine O-3-phosphate; Formaldehyde; Pyridoxine; N-Acetyl-D-galactosamine; Sulfur dioxide; Dimethyl sulfide; N-Acetyl-D-galactosamine 1-phosphate; Hydrogen cyanide; Phosphotyrosine; UDP-N-acetyl-D-glucosamine; UDP-N-acetyl-D-galactosamine; UDPglucose; UDPgalactose; UDP-D-glucuronate; 1,4-alpha-D-glucan; O-Phospho-L-serine; Xanthosine 5'-phosphate; DAMP; DIMP C10H12N4O7P; Isethionic acid; Arsenite; Thiocyanate; Ferric 2,3-dihydroxybenzoylserine; Ferroxamine minus Fe(3); Sn-Glycero-3-phosphocholine; Glycerophosphoglycerol; Sn-Glycero-3-phospho-1-inositol; Glycerophosphoserine; Phenethylamine; 3,4-Dihydroxyphenylacetaldehyde; L-Cysteine; Guanosine; Orotate; 2(alpha-D-Mannosyl)-D-glycerate; L-methionine-R-sulfoxide; DGMP; 4-Hydroxyphenylacetaldehyde; 3-(3-hydroxy-phenyl)propionate; D-Mannose 6-phosphate; Thiosulfate; Nitrous oxide; Maltotetraose; D-Alanyl-D-alanine; DTMP; Lipoate; Pyridoxal; D-Glucose 1-phosphate; L-Prolinylglycine; Beta D-Galactose; DUMP; (R)-Propane-1,2-diol; Superoxide anion; Alpha-D-Galactose 1-phosphate; DCMP; 2',3'-Cyclic CMP; 3 CMP; Urate; Shikimate; Coprogen unloaded (no Fe(III)); Silver; D-Cysteine; O-Acetyl-L-serine; Cu+; Aerobactin minus Fe3; Dopamine; D-tartrate; L-Galactonate; L-Homoserine; D-Carnitine; L-alanine-D-glutamate-meso-2,6-diaminoheptanedioate-D-alanine; 5-Dehydro-D-gluconate; L-alanine-D-glutamate-meso-2,6-diaminoheptanedioate; Psicoselysine; N-Acetyl-D-glucosamine(anhydrous)N-Acetylmuramic acid; Propanal; L-alanine-D-glutamate; 5-Methylthio-D-ribose; L-alanine-L-glutamate; Tetracycline; Minocycline; Arbutin; D-Xylonate; (2R,4S)-2-methyl-2,3,3,4-tetrahydroxytetrahydrofuran; Doxorubicin; 2,3-Dihydroxypropane-1-sulfonate; Cesium ion; Fusidic acid; Methylphosphonic acid; Chloramphenicol; Novobiocin; 2 Deoxy D glucose.

Boundary reactions, extracellular, leaves the system: Sulphoquinovose; 4-aminobenzoyl-glutamate; Rifampin; 1-O-methyl-Beta-D-glucuronate; Quinate; 3-Hydroxypropanoate; 2-Oxobutanoate; Glyoxylate; Glycogen; Gamma-glutamyl-gamma aminobutyric acid; 4-Hydroxybenzoate; Oxalate; N-Acetyl-L-glutamate; D-Glutamate; L-Citrulline; Hydroxylamine; Gly asp L; Gly glu L; L alanylglycine; Gly pro L; Ala L asp L; Ala Gln; Ala L glu L; Ala His; Ala Leu; Ala L Thr L; Gly asn L; Gly Gln; Gly Met; Met L ala L.

Boundary reactions, cytoplasm, leaves the system: Uracil.

Boundary reactions, extracellular, closed by default: Nitrite.